One subsystem of Path2Models BMID000000140728, a genome-scale metabolic model of Shewanella sp. (strain W3-18-1): 16 reactions and 18 genes.
The model assigns no subsystems; reactions are grouped by the KEGG pathway of their KEGG reaction, so a group may be only a fragment of its pathway. Arrows are two-way because the pipeline did not curate directions.

1. Biotinyl-5'-AMP:apo-[carboxylase] ligase (AMP-forming), EC 6.3.4.10, 6.3.4.11, 6.3.4.15, 6.3.4.9
   H(+) + AMP + Holo-[carboxylase] <=> biotinyl-5'-AMP + Apo-[carboxylase]  (intracellular)
   Genes: Sputw3181_0140

2. biotin:CoA ligase (AMP-forming), EC 6.2.1.11, 6.3.4.10, 6.3.4.11, 6.3.4.15, 6.3.4.9
   H(+) + ATP + biotin <=> diphosphate(3-) + biotinyl-5'-AMP  (intracellular)
   Genes: Sputw3181_0140

3. 6-Carboxyhyxanoate:CoA ligase (AMP-forming), EC 6.2.1.14
   diphosphate(3-) + AMP + pimeloyl-CoA(5-) <=> CoA + pimelate(2-) + ATP  (intracellular)
   Genes: MetaCyc_GCOY_1726_MONOMER

4. 7,8-Diaminononanoate:carbon-dioxide cyclo-ligase, EC 6.3.3.3
   3 H(+) + dethiobiotin(1-) + ADP + phosphate <=> 7,8-diaminononanoate cation + CO(2) + ATP  (intracellular)
   Genes: Sputw3181_1666 or MetaCyc_GCOY_1728_MONOMER

5. 6-Carboxyhexanoyl-CoA:L-alanine C-carboxyhexanoyltransferase (decarboxylating), EC 2.3.1.47
   H(+) + L-alanine zwitterion + pimeloyl-CoA(5-) <=> 8-amino-7-oxononanoic acid zwitterion + CoA + CO(2)  (intracellular)
   Genes: Sputw3181_1664 or MetaCyc_GCOY_1726_MONOMER

6. S-Adenosyl-L-methionine:8-amino-7-oxononanoate aminotransferase, EC 2.6.1.62
   8-amino-7-oxononanoic acid zwitterion + S-adenosyl-L-methionine <=> 7,8-diaminononanoate cation + S-adenosyl-4-methylthio-2-oxobutanoate  (intracellular)
   Genes: Sputw3181_1662 or MetaCyc_GCOY_1724_MONOMER

7. RXN-11484.c, EC 2.3.1.47
   8-amino-7-oxononanoic acid zwitterion + CO(2) + holo-[acyl-carrier protein] <=> Pimelyl-[acyl-carrier protein] + L-alanine zwitterion  (intracellular)
   Genes: Sputw3181_1664

8. pimelyl-[acyl-carrier protein] methyl ester hydrolase, EC 3.1.1.85
   Pimelyl-[acyl-carrier protein] + methanol <=> Pimelyl-[acyl-carrier protein] methyl ester + H2O  (intracellular)
   Genes: Sputw3181_0112

9. glutaryl-[acp]-methyl-ester:malonyl-[acyl-carrier protein] C-acyltransferase (decarboxylating), EC 2.3.1.179, 2.3.1.41
   CO(2) + holo-[acyl-carrier protein] + 3-Ketopimeloyl-[acp] methyl ester <=> carboxyacetyl-[acyl-carrier protein] + Glutaryl-[acp] methyl ester  (intracellular)
   Genes: Sputw3181_0288 or Sputw3181_1563 or Sputw3181_0285 or Sputw3181_2438

10. S-adenosyl-L-methionine:malonyl-CoA O-methyltransferase, EC 2.1.1.197
   H(+) + S-adenosyl-L-homocysteine + Malonyl-[acp] methyl ester <=> S-adenosyl-L-methionine + carboxyacetyl-[acyl-carrier protein]  (intracellular)
   Genes: Sputw3181_1665

11. dethiobiotin:sulfur sulfurtransferase, EC 2.8.1.6
   2 H(+) + dethiobiotin(1-) + 2 S-adenosyl-L-methionine + 2 e(-) + a sulfur acceptor <=> biotin + 2 5'-deoxyadenosine + 2 L-methionine zwitterion  (intracellular)
   Genes: Sputw3181_1663

12. malonyl-[acyl-carrier protein]-methyl-ester:malonyl-[acyl-carrier protein] C-acyltransferase, EC 2.3.1.179, 2.3.1.41
   CO(2) + holo-[acyl-carrier protein] + 3-Ketoglutaryl-[acp] methyl ester <=> carboxyacetyl-[acyl-carrier protein] + Malonyl-[acp] methyl ester  (intracellular)
   Genes: Sputw3181_0288 or Sputw3181_1563 or Sputw3181_0285 or Sputw3181_2438

13. 3-hydroxyglutaryl-[acp]-methyl-ester:NADP+ oxidoreductase, EC 1.1.1.100
   H(+) + NADPH + 3-Ketoglutaryl-[acp] methyl ester <=> NADP(+) + 3-Hydroxyglutaryl-[acp] methyl ester  (intracellular)
   Genes: Sputw3181_0286 or Sputw3181_2440 or Sputw3181_2698

14. 3-hydroxyglutaryl-[acp]-methyl-ester hydro-lyase, EC 4.2.1.59
   H2O + Enoylglutaryl-[acp] methyl ester <=> 3-Hydroxyglutaryl-[acp] methyl ester  (intracellular)
   Genes: Sputw3181_2744

15. 3-hydroxypimeloyl-[acp]-methyl-ester:NADP+ oxidoreductase, EC 1.1.1.100
   H(+) + NADPH + 3-Ketopimeloyl-[acp] methyl ester <=> NADP(+) + 3-Hydroxypimeloyl-[acp] methyl ester  (intracellular)
   Genes: Sputw3181_0286 or Sputw3181_2440 or Sputw3181_2698

16. 3-hydroxypimeloyl-[acp]-methyl-ester hydro-lyase, EC 4.2.1.59
   H2O + Enoylpimeloyl-[acp] methyl ester <=> 3-Hydroxypimeloyl-[acp] methyl ester  (intracellular)
   Genes: Sputw3181_2744

Subsystem: Biotin metabolism